Pyrimidine metabolism in an organism or community that the file does not name
Subsystem of NL_bin_38_pep (JianfengLiu1/Biohydrogen_GEMs_iMeta), a genome-scale metabolic model of an organism or community that the file does not name. It holds 18 reactions and 4 genes.
The model file names no subsystems; reactions are grouped by the subsystem or pathway that their identifiers have in BiGG, VMH, KEGG or MetaCyc, so a group may be only a fragment of its pathway.

reaction | equation | compartment | EC | gene rule | PMID
DATUP: DATP:uridine 5'-phosphotransferase | DATP + Uridine → DADP + H+ + UMP | cytosol | 2.7.1.48 | NL_bin_38_GM001201 | -
DCMPDA: DCMP deaminase | DCMP + H2O + H+ → DUMP + Ammonium | cytosol | 3.5.4.12 | NL_bin_38_GM000505 | -
TMDS3: Thymidylate synthase (FAD dependent) | DUMP + H+ + 5,10-Methylenetetrahydrofolate + NADPH → DTMP + NADP+ + 5,6,7,8-Tetrahydrofolate | cytosol | 2.1.1.148 | - | -
DCTUP: DCTP:uridine 5'-phosphotransferase | DCTP + Uridine → DCDP + H+ + UMP | cytosol | 2.7.1.48 | NL_bin_38_GM001201 | -
DGTUP: DGTP:uridine 5'-phosphotransferase | DGTP + Uridine → DGDP + H+ + UMP | cytosol | 2.7.1.48 | NL_bin_38_GM001201 | -
DTTUP: DTTP:uridine 5'-phosphotransferase | DTTP + Uridine → DTDP + H+ + UMP | cytosol | 2.7.1.48 | NL_bin_38_GM001201 | -
PYNP1: Pyrimidine-nucleoside phosphorylase (cytosine) | Cytosine + Alpha-D-Ribose 1-phosphate ⇌ Cytidine + Phosphate | cytosol | 2.4.2.2 | NL_bin_38_GM000262 | -
DATCY: DATP:cytidine 5'-phosphotransferase | Cytidine + DATP → CMP + DADP + H+ | cytosol | 2.7.1.48 | NL_bin_38_GM001201 | -
DCTCP: DCTP:cytidine 5'-phosphotransferase | Cytidine + DCTP → CMP + DCDP + H+ | cytosol | 2.7.1.48 | NL_bin_38_GM001201 | -
DGTCY: DGTP:cytidine 5'-phosphotransferase | Cytidine + DGTP → CMP + DGDP + H+ | cytosol | 2.7.1.48 | NL_bin_38_GM001201 | -
DTTGY: DTTP:cytidine 5'-phosphotransferase | Cytidine + DTTP → CMP + DTDP + H+ | cytosol | 2.7.1.48 | NL_bin_38_GM001201 | -
DUTCP: DUTP:cytidine 5'-phosphotransferase | Cytidine + DUTP ⇌ CMP + DUDP + H+ | cytosol | 2.7.1.48 | NL_bin_38_GM001201 | -
ITCY: ITP:cytidine 5'-phosphotransferase | Cytidine + ITP → CMP + H+ + IDP | cytosol | 2.7.1.48 | NL_bin_38_GM000090 or NL_bin_38_GM001201 | -
UTCY: UTP:cytidine 5'-phosphotransferase | Cytidine + UTP → CMP + H+ + UDP | cytosol | 2.7.1.48 | NL_bin_38_GM001201 | -
RNTR4_2 | Reduced FMN + UTP → DUTP + FMN C17H19N4O9P + H2O | cytosol | - | - | -
DUTUP: DUTP:uridine 5'-phosphotransferase | DUTP + Uridine → DUDP + H+ + UMP | cytosol | 2.7.1.48 | NL_bin_38_GM001201 | -
URIK3: Uridine kinase (ITP:Uridine) | ITP + Uridine → H+ + IDP + UMP | cytosol | 2.7.1.48 | NL_bin_38_GM000090 or NL_bin_38_GM001201 | -
UTUP: UTP:uridine 5'-phosphotransferase | Uridine + UTP → H+ + UDP + UMP | cytosol | 2.7.1.48 | NL_bin_38_GM001201 | -